One subsystem of 861.5 (emmamglass/PATHGENN), a genome-scale metabolic model of Fusobacterium ulcerans: 37 reactions and 42 genes.
The model file names no subsystems; reactions are grouped by the subsystem or pathway that their identifiers have in BiGG, VMH, KEGG or MetaCyc, so a group may be only a fragment of its pathway.
The model names genes by KEGG entries, such as ful:C4N20_05715. These are probably homologs, not this organism's own genes.

1. (S)-4-Amino-5-oxopentanoate 4,5-aminomutase, EC 5.4.3.8
   L-Glutamate1-semialdehyde ⇌ 5-Aminolevulinate  (cytosol)
   Genes: ful:C4N20_05715

2. 5-Aminolevulinate hydro-lyase(adding 5-aminolevulinate and, EC 4.2.1.24
   2 5-Aminolevulinate → 2 H2O + H+ + Porphobilinogen  (cytosol)
   Genes: ful:C4N20_05710

3. (4-[2-carboxyethyl]-3-[carboxymethyl]pyrrol-2-yl)methyltransferase (hydrolysing), EC 2.5.1.61, 4.3.1.8
   4 Porphobilinogen + H2O → 4 NH3 + Hydroxymethylbilane  (cytosol)
   Genes: ful:C4N20_05700

4. Hydroxymethylbilane hydro-lyase(cyclizing), EC 4.2.1.75
   Hydroxymethylbilane ⇌ UroporphyrinogenIII + H2O  (cytosol)
   Genes: ful:C4N20_05705

5. Uroporphyrinogen Methyltransferase, EC 2.1.1.107
   2 S-Adenosyl-L-methionine + UroporphyrinogenIII ⇌ 2 S-Adenosyl-homocysteine + H+ + Precorrin 2  (cytosol)
   Genes: ful:C4N20_05705

6. S-Adenosyl-L-Methionine:Cobalt-Precorrin-5B (C1)-Methyltransferase, EC 2.1.1.195
   Cobalt-precorrin 5B + S-Adenosyl-L-methionine ⇌ Cobalt-precorrin 6 + S-Adenosyl-homocysteine + H+  (cytosol)
   Genes: shi:Shel_21220 or fpr:FP2_02770 or fpra:CG447_11805 or ful:C4N20_15075 or pth:PTH_0951 or fpa:FPR_29210

7. S-Adenosyl-L-methionine:precorrin-4 C20-methyltransferase, EC 2.1.1.130
   Precorrin 2 + S-Adenosyl-L-methionine ⇌ Precorrin 3A + S-Adenosyl-homocysteine + H+  (cytosol)
   Genes: ful:C4N20_15060

8. S-adenosyl-L-methionine:cobalt-factor-II C20-methyltransferase, EC 2.1.1.151
   Cobalt-precorrin 2 + S-Adenosyl-L-methionine ⇌ Cobalt-factor III + S-Adenosyl-homocysteine + H+  (cytosol)
   Genes: ful:C4N20_15060

9. S-Adenosyl-L-methionine:precorrin-3B C17-methyltransferase, EC 2.1.1.131
   Precorrin 3B + S-Adenosyl-L-methionine ⇌ Precorrin 4 + S-Adenosyl-homocysteine + 2 H+  (cytosol)
   Genes: ful:C4N20_15045

10. precorrin-3B C17-methyltransferase, EC 2.1.1.131
   Cobalt-precorrin 3 + S-Adenosyl-L-methionine ⇌ Cobalt-precorrin 4 + S-Adenosyl-homocysteine + H+  (cytosol)
   Genes: ful:C4N20_15045

11. S-adenosyl-L-methionine:precorrin-4 C11 methyltransferase, EC 2.1.1.133
   S-Adenosyl-L-methionine + Precorrin 4 ⇌ Precorrin 5 + S-Adenosyl-homocysteine + H+  (cytosol)
   Genes: ful:C4N20_15055 or mif:Metin_1179

12. Precorrin-4 C11-Methyltransferase, EC 2.1.1.133
   S-Adenosyl-L-methionine + Cobalt-precorrin 4 ⇌ S-Adenosyl-homocysteine + Cobalt-precorrin 5  (cytosol)
   Genes: ful:C4N20_15055 or mif:Metin_1179

13. Cobalt-Precorrin5A Hydrolase, EC 3.7.1.12
   Cobalt-precorrin 5 + H2O ⇌ H+ + Acetaldehyde + Cobalt-precorrin 5B  (cytosol)
   Genes: ful:C4N20_15050

14. precorrin-6A reductase, EC 1.3.1.54
   NADPH + 2 H+ + Cobalt-precorrin 6 ⇌ Cobalt-precorrin 6B + NADP  (cytosol)
   Genes: ful:C4N20_15040

15. S-Adenosyl-L-methionine:uroporphyrin-III C-methyltransferase, EC 1.3.1.76
   NAD + Precorrin 2 ⇌ NADH + 2 H+ + Sirohydrochlorin  (cytosol)
   Genes: ful:C4N20_05720

16. Anaerobic Cobalt Chelatase, EC 4.99.1.3
   Co2+ + Sirohydrochlorin ⇌ 2 H+ + Cobalt-precorrin 2  (cytosol)
   Genes: vbc:C5Q97_14600 or ful:C4N20_15970 or kal:KALB_1452

17. Sirohydrochlorin Ferrochelatase, EC 4.99.1.4
   Fe2+ + Sirohydrochlorin ⇌ Siroheme + 2 H+  (cytosol)
   Genes: ful:C4N20_05720

18. Coproporphyrinogen-Iii:S-Adenosyl-L-Methionine Oxidoreductase(Decarboxylating), EC 1.3.98.3, 1.3.99.22
   CoproporphyrinogenIII + 2 S-Adenosyl-L-methionine ⇌ ProtoporphyrinogenIX + 2 5'-Deoxyadenosine + 2 CO2 + 2 L-Methionine  (cytosol)
   Genes: fmo:C4N19_07985 or ctet:BN906_02785 or leq:BCB68_04710 or apal:BN85408930 or smf:Smon_1108 or ful:C4N20_08985

19. precorrin-6Y:NADP+ oxidoreductase, EC 1.3.1.54
   Precorrin 6B + NADP ⇌ Precorrin 6A + NADPH + H+  (cytosol)
   Genes: ful:C4N20_15040

20. CobT, EC 2.4.2.21
   Dimethylbenzimidazole + Nicotinate ribonucleotide ⇌ H+ + Niacin + alpha-Ribazole 5'-phosphate  (cytosol)
   Genes: ful:C4N20_11000

21. alpha-ribazole 5-phosphate phosphatase, EC 3.1.3.73
   alpha-Ribazole 5'-phosphate + H2O → alpha-Ribazole + Phosphate  (cytosol)
   Genes: ful:C4N20_10995 or lot:AXF11_05670

22. Cobs, EC 2.7.8.26
   Adenosylcobinamide-GDP + alpha-Ribazole ⇌ Calomide + H+ + GMP  (cytosol)
   Genes: ful:C4N20_10990

23. Atp:Cob(I)Alamin Co-Beta-Adenosyltransferase, EC 2.5.1.17
   Cbl + ATP ⇌ Calomide + Triphosphate  (cytosol)
   Genes: ful:C4N20_11695 or tto:Thethe_02117

24. ATP:cobinamide Cobeta-adenosyltransferase, EC 2.5.1.17
   Cobinamide + ATP ⇌ Triphosphate + Adenosyl cobinamide  (cytosol)
   Genes: ful:C4N20_11695 or tto:Thethe_02117

25. ATP:cob(I)yrinic acid-a,c-diamide Cobeta-adenosyltransferase, EC 2.5.1.17
   Cob(I)yrinate diamide + ATP ⇌ Adenosyl cobyrinate diamide + Triphosphate  (cytosol)
   Genes: ful:C4N20_11695 or tto:Thethe_02117

26. adenosylcobyric acid synthase (glutamine-hydrolysing), EC 6.3.5.10
   4 H2O + 4 ATP + 4 L-Glutamine + Adenosyl cobyrinate diamide ⇌ Adenosylcobyric acid + 4 ADP + 4 Phosphate + 4 L-Glutamate + 4 H+  (cytosol)
   Genes: ful:C4N20_15100 or ful:C4N20_00515

27. Cobyrinate:L-Glutamine Amido-Ligase (Adp-Forming), EC 6.3.5.11
   2 L-Glutamine + Cobyrinate + 2 H2O + 2 ATP ⇌ Cob(II)yrinate diamide + 2 ADP + 2 Phosphate + 2 L-Glutamate + 2 H+  (cytosol)
   Genes: ful:C4N20_15085

28. rxn06887, EC 6.3.5.9
   Hydrogenobyrinate + 2 H2O + 2 ATP + 2 L-Glutamine ⇌ Hydrogenobyrinate diamide + 2 ADP + 2 Phosphate + 2 L-Glutamate + 2 H+  (cytosol)
   Genes: ful:C4N20_15085

29. Adenosylcobinamide-Phosphate Synthase, EC 6.3.1.10
   (R)-1-Aminopropan-2-yl phosphate + Adenosylcobyric acid + ATP ⇌ Adenosyl cobinamide phosphate + ADP + Phosphate + H+  (cytosol)
   Genes: ful:C4N20_15095 or thv:ADU37_CDS17790

30. rxn04413, EC 2.7.1.156
   GTP + Adenosyl cobinamide ⇌ GDP + H+ + Adenosyl cobinamide phosphate  (cytosol)
   Genes: ful:C4N20_10985

31. Adenosyl cobinamide phosphate guanyltransferase, EC 2.7.7.62
   GTP + Adenosyl cobinamide phosphate ⇌ Adenosylcobinamide-GDP + PPi  (cytosol)
   Genes: ful:C4N20_10985

32. Adenosyl cobinamide kinase, EC 2.7.1.156
   Adenosyl cobinamide + ATP ⇌ Adenosyl cobinamide phosphate + ADP + H+  (cytosol)
   Genes: ful:C4N20_10985

33. adenosylcobyric acid:(R)-1-aminopropan-2-ol ligase (ADP-forming), EC 6.3.1.10
   1-Aminopropan-2-ol + ATP + Adenosylcobyric acid ⇌ Adenosyl cobinamide + ADP + Phosphate + H+  (cytosol)
   Genes: ful:C4N20_15095 or thv:ADU37_CDS17790

34. Magnesium-protoporphyrin IX chelatase, EC 6.6.1.1
   Mg + Protoporphyrin + H2O + ATP ⇌ Mg-protoporphyrin IX + ADP + Phosphate + 3 H+  (cytosol)
   Genes: mka:MK0192 or ppd:Ppro_2084

35. precorrin-8X methylmutase, EC 5.4.1.2, 5.4.99.60
   Cobalt-precorrin 8 ⇌ H+ + Cobyrinate  (cytosol)
   Genes: ful:C4N20_15080

36. Precorrin 8X 11,12-methylmutase, EC 5.4.1.2, 5.4.99.61
   Precorrin 8 + 3 H+ ⇌ Hydrogenobyrinate  (cytosol)
   Genes: ful:C4N20_15080

37. L-threonine-O-3-phosphate carboxy-lyase, EC 4.1.1.81
   L-Threonine phosphate + H+ → CO2 + (R)-1-Aminopropan-2-yl phosphate  (cytosol)
   Genes: ful:C4N20_15090

Subsystem: Porphyrin and chlorophyll metabolism